1261068.4 (emmamglass/bacterialvaginosis_interactions): Phenylalanine metabolism
Organism: Gardnerella vaginalis JCP8151B
8 reactions and 10 genes.
The model file names no subsystems; reactions are grouped by the subsystem or pathway that their identifiers have in BiGG, VMH, KEGG or MetaCyc, so a group may be only a fragment of its pathway.
Identifiers like soh:D1869_14870 are KEGG genes, often of other species, which seem to stand in for this genome's matching genes.

reaction | equation | compartment | EC | gene rule | PMID
rxn04598_c: trans-Cinnamate,NADH:oxygen oxidoreductase (2,3-hydroxylating) | NADH + O2 + (E)-Cinnamate + H+ → cis-3-(3-Carboxyethenyl)-3,5-cyclohexadiene-1,2-diol + NAD | cytosol | 1.14.12.19 | soh:D1869_14870 | -
rxn04597_c: 3-phenylpropanoate,NADH:oxygen oxidoreductase (2,3-hydroxylating) | Phenylpropanoate + NADH + O2 + H+ → cis-3-(3-carboxyethyl)-3,5-cyclohexadiene-1,2-diol + NAD | cytosol | 1.14.12.19 | soh:D1869_14870 | -
rxn38254_c: Phenylalanine Transaminase | L-Glutamate + Phenylpyruvate ⇌ 2-Oxoglutarate + L-Phenylalanine | cytosol | 2.6.1.1, 2.6.1.5, 2.6.1.57 | gvh:HMPREF9231_0222 or gvg:HMPREF0421_20325 | -
rxn32389_c: 2-phenylacetamide amidohydrolase | 2-Phenylacetamide + H2O + H+ ⇌ NH3 + PACT | cytosol | 3.5.1.4 | lagg:B0E33_10030 or vei:Veis_0353 | -
rxn30045_c: Phenylacetate-Coa Ligase | CoA + PACT + ATP → Phenylacetyl-CoA + PPi + AMP + 2 H+ | cytosol | 6.2.1.30 | dalk:DSCA_28400 or dwd:DSCW_47150 | -
rxn01004_c: Phenylpyruvate keto-enol-isomerase | Phenylpyruvate ⇌ enol-Phenylpyruvate | cytosol | 5.3.2.1 | tee:Tel_09965 | -
rxn32711_c: Acetaldehyde Dehydrogenase (Acetylating) | Acetaldehyde + NAD + CoA ⇌ NADH + Acetyl-CoA + H+ | cytosol | 1.2.1.10 | gvh:HMPREF9231_0240 | -
rxn01037_c: N-Benzoylglycine amidohydrolase | Hippurate + H2O ⇌ Glycine + Benzoate | cytosol | 3.5.1.32 | spe:Spro_3206 | -